Pyruvate metabolism in an organism or community that the file does not name
Subsystem of SRR9274774.asm1 (Gibbons-Lab/2021_microbiome_course_data), a genome-scale metabolic model of an organism or community that the file does not name. It holds 10 reactions and 14 genes.
The model file names no subsystems; reactions are grouped by the subsystem or pathway that their identifiers have in BiGG, VMH, KEGG or MetaCyc, so a group may be only a fragment of its pathway.

1. Acetate kinase (ACKr), EC 2.7.2.1, 2.7.2.15
   Acetate + ATP <=> Acetyl phosphate + ADP  (cytosol)
   Genes: k141_35_270 or k141_41_89
   Rhea 11352, 11353; KEGG R00315; MetaNetX MNXR95269

2. Phosphotransacetylase (PTAr), EC 2.3.1.8
   Acetyl-CoA + Phosphate <=> Acetyl phosphate + CoA  (cytosol)
   Genes: k141_41_88
   Rhea 19521, 19522; KEGG R00230; MetaNetX MNXR103319

3. Aldose reductase (acetol) (ALR3)
   Acetol cytosol + H+ + NADPH => (S)-Propane-1,2-diol + NADP+  (cytosol)
   Genes: k141_24_24 or k141_35_67 or k141_39_8
   MetaNetX MNXR95789

4. Lactate racemase (LacR), EC 5.1.2.1
   L-Lactate <=> D-Lactate  (cytosol)
   Genes: k141_24_73
   Rhea 10960, 10961; KEGG R01450; MetaNetX MNXR101281

5. D-lactate dehydrogenase (LDH_D), EC 1.1.1.28
   D-Lactate + NAD+ <=> H+ + NADH + Pyruvate  (cytosol)
   Genes: k141_35_55
   Rhea 16369, 16370; KEGG R00704; MetaNetX MNXR101037

6. Pyruvate formate lyase (PFL), EC 2.3.1.54
   CoA + Pyruvate => Acetyl-CoA + Formate  (cytosol)
   Genes: k141_24_202 or k141_24_203 or k141_53_24 or (k141_24_202 and k141_24_203)
   Rhea 11844, 11845; KEGG R00212; MetaNetX MNXR102514

7. Acetaldehyde dehydrogenase (acetylating) (ACALD), EC 1.2.1.10
   Acetaldehyde + CoA + NAD+ <=> Acetyl-CoA + H+ + NADH  (cytosol)
   Genes: k141_35_67
   Rhea 23288, 23289; KEGG R00228; MetaNetX MNXR95210

8. Sodium transport out via ABC system (NAabcO), EC 3.6.3.15, 3.6.3.7
   ATP [cytosol] + H2O [cytosol] + Sodium [cytosol] => ADP [cytosol] + H+ [cytosol] + Sodium [extracellular space] + Phosphate [cytosol]
   Genes: k141_24_149
   Rhea 14633, 14634; MetaNetX MNXR101802

9. Alcohol dehydrogenase  reverse rxn  acetaldehyde   ethanol (ALCD2ir), EC 1.1.1.1, 1.1.1.71
   Acetaldehyde + H+ + NADH <=> Ethanol + NAD+  (cytosol)
   Genes: k141_35_142 or k141_35_65
   Rhea 25290, 25291; KEGG R00754; MetaNetX MNXR95725

10. Alcohol dehydrogenase (ethanol) (ALCD2x), EC 1.1.1.1, 1.1.1.71
   Ethanol + NAD+ <=> Acetaldehyde + H+ + NADH  (cytosol)
   Genes: k141_35_142 or k141_35_67
   Rhea 25290, 25291; KEGG R00754; MetaNetX MNXR95725